butanol and isobutanol biosynthesis (engineered) in an organism or community that the file does not name
Subsystem of MAGs_co_7478 (ParkinsonLab/ChickenGIT_modeling), a genome-scale metabolic model of an organism or community that the file does not name. It holds 17 reactions and 2 genes.

reaction | equation | compartment | EC | gene rule | PMID
rxn00543_c0: Ethanol:NAD+ oxidoreductase | NAD + Ethanol ⇌ H+ + NADH + Acetaldehyde | cytosol | 1.1.1.1 | MAGs_co_7478_fna6_12642_13766 | -
rxn00763_c0: Glycerol:NAD+ oxidoreductase | NAD + Glycerol ⇌ H+ + NADH + D-Glyceraldehyde | cytosol | 1.1.1.1 | MAGs_co_7478_fna6_12642_13766 | -
rxn01530_c0: Retinol:NAD+ oxidoreductase | NAD + Retinol ⇌ H+ + NADH + Retinal | cytosol | 1.1.1.1 | MAGs_co_7478_fna6_12642_13766 | -
rxn01710_c0: Propane-1,3-diol:NAD+ 1-oxidoreductase | H+ + NADH + Propanal ⇌ NAD + Optal | cytosol | 1.1.1.202 | MAGs_co_7478_fna6_12729_13769 | -
rxn01902_c0: Phenylethylalcohol:NAD+ oxidoreductase | NAD + 2-phenylethanol ⇌ H+ + NADH + alpha-Tolualdehyde | cytosol | 1.1.1.1 | MAGs_co_7478_fna6_12642_13766 | -
rxn02996_c0: 4-Hydroxyphenylethanol:NAD+ oxidoreductase | NAD + Tyrosol ⇌ H+ + NADH + 4-Hydroxyphenylacetaldehyde | cytosol | 1.1.1.1 | MAGs_co_7478_fna6_12642_13766 | -
rxn03282_c0: rxn03282 | NAD + 5beta-Cholestane-3alpha,7alpha,26-triol ⇌ H+ + NADH + 3alpha,7alpha-Dihydroxy-5beta-cholestan-26-al | cytosol | 1.1.1.1 | MAGs_co_7478_fna6_12642_13766 | -
rxn03333_c0: 3,4-Dihydroxyphenylethyleneglycol:NAD+ oxidoreductase | NAD + 3,4-Dihydroxyphenylethyleneglycol ⇌ H+ + NADH + 3,4-Dihydroxymandelaldehyde | cytosol | 1.1.1.1 | MAGs_co_7478_fna6_12642_13766 | -
rxn03955_c0: 3-Methylbutanol:NAD(P) oxidoreductase | NAD + Isoamyl alcohol ⇌ H+ + NADH + 3-Methylbutanal | cytosol | 1.1.1.1 | MAGs_co_7478_fna6_12642_13766 | -
rxn04726_c0: 1-hydroxymethylnaphthalene:NAD+ oxidoreductase | NAD + 1-Naphthalenemethanol ⇌ H+ + NADH + 1-Naphthaldehyde | cytosol | 1.1.1.1 | MAGs_co_7478_fna6_12642_13766 | -
rxn04736_c0: (2-naphthyl)methanol:NAD+ oxidoreductase | NAD + (2-Naphthyl)methanol ⇌ H+ + NADH + 2-Naphthaldehyde | cytosol | 1.1.1.1 | MAGs_co_7478_fna6_12642_13766 | -
rxn04908_c0: Trichloroethanol:NAD+ oxidoreductase | H+ + NADH + Chloral hydrate → H2O + NAD + Trichloroethanol | cytosol | 1.1.1.1 | MAGs_co_7478_fna6_12642_13766 | -
rxn11809_c0: alcophosphamide:NAD+ oxidoreductase | H+ + NADH + Aldophosphamide ⇌ NAD + Alcophosphamide | cytosol | 1.1.1.1 | MAGs_co_7478_fna6_12642_13766 | -
rxn11834_c0: 2-phenyl-1,3-propanediol monocarbamate:NAD+ oxidoreductase | NAD + 2-Phenyl-1,3-propanediol monocarbamate ⇌ H+ + NADH + 3-Carbamoyl-2-phenylpropionaldehyde | cytosol | 1.1.1.1 | MAGs_co_7478_fna6_12642_13766 | -
rxn11838_c0: 4-hydroxy-5-phenyltetrahydro-1,3-oxazin-2-one:NAD+ oxidoreductase | NAD + 4-Hydroxy-5-phenyltetrahydro-1,3-oxazin-2-one ⇌ H+ + NADH + 5-Phenyl-1,3-oxazinane-2,4-dione | cytosol | 1.1.1.1 | MAGs_co_7478_fna6_12642_13766 | -
rxn14054_c0: trans-3-Chloro-2-propene-1-ol:NAD+ oxidoreductase | NAD + trans-3-Chloro-2-propene-1-ol ⇌ H+ + NADH + 3-Chloroallyl aldehyde | cytosol | 1.1.1.1 | MAGs_co_7478_fna6_12642_13766 | -
rxn14089_c0: cis-3-Chloro-2-propene-1-ol:NAD+ oxidoreductase | NAD + cis-3-Chloro-2-propene-1-ol ⇌ H+ + NADH + cis-3-Chloroallyl aldehyde | cytosol | 1.1.1.1 | MAGs_co_7478_fna6_12642_13766 | -

Genes: MAGs_co_7478_fna6_12642_13766, MAGs_co_7478_fna6_12729_13769